De Novo Triacylglycerol Biosynthesis TG(20:0/i-16:0/15:0) (SMP0034190, PW035092)

Organism: Homo sapiens
Category: Metabolic

Description
A triglyceride (TG, triacylglycerol, TAG, or triacylglyceride) is an ester derived from glycerol and three fatty acids. Triglycerides are the main constituents of body fat in humans and other animals, as well as vegetable fat. They are also present in the blood to enable the bidirectional transference of adipose fat and blood glucose from the liver, and are a major component of human skin oils. (Wikipedia) De novo biosynthesis of triglycerides is also known as the phosphatidic acid pathway, and it is mainly associated with the liver and adipose tissue. All membrane-localized enzymes are coloured dark green in the image. First, dihydroxyacetone phosphate (or glycerone phosphate) from glycolysis is used by the cytosolic enzyme glycerol-3-phosphate dehydrogenase [NAD(+)] to synthesize sn-glycerol 3-phosphate. Second, the mitochondrial outer membrane enzyme glycerol-3-phosphate acyltransferase esterifies an acyl-group to the sn-1 position of sn-glycerol 3-phosphate to form 1-acyl-sn-glycerol 3-phosphate (lysophosphatidic acid or LPA). The next three steps are localized to the endoplasmic reticulum membrane. The enzyme 1-acyl-sn-glycerol-3-phosphate acyltransferase converts LPA into phosphatidic acid (1,2-diacyl-sn-glycerol 3-phosphate) by esterifying an acyl-group to the sn-2 position of the glycerol backbone. Next, magnesium-dependent phosphatidate phosphatase catalyzes the conversion of phosphatidic acid into diacylglycerol. Last, the enzyme diacylglycerol O-acyltransferase synthesizes triacylglycerol from diacylglycerol and a fatty acyl-CoA.

Proteins
Glycerol-3-phosphate acyltransferase 1, mitochondrial (GPAM, Q9HCL2); Glycerol-3-phosphate dehydrogenase [NAD(+)], cytoplasmic (GPD1, P21695); 1-acyl-sn-glycerol-3-phosphate acyltransferase alpha (AGPAT1, Q99943); Diacylglycerol O-acyltransferase 1 (DGAT1, O75907); Phosphatidate phosphatase LPIN1 (LPIN1, Q14693)

Metabolites
Coenzyme A; DG(20:0/i-16:0/0:0); Dihydroxyacetone phosphate; Eicosanoyl-CoA; Glycerol 3-phosphate; Hydrogen Ion; Isohexadecanoyl-CoA; LPA(20:0/0:0); NAD; NADH; PA(20:0/i-16:0); Pentadecanoyl-CoA; Phosphate; TG(20:0/i-16:0/15:0); Water

Reactions and transport
1. NADH + Dihydroxyacetone phosphate + Hydrogen Ion => NAD + Glycerol 3-phosphate; enzyme: Glycerol-3-phosphate dehydrogenase [NAD(+)], cytoplasmic (GPD1)
2. Eicosanoyl-CoA + Glycerol 3-phosphate => Coenzyme A + LPA(20:0/0:0); enzyme: Glycerol-3-phosphate acyltransferase 1, mitochondrial (GPAM)
3. LPA(20:0/0:0) + Isohexadecanoyl-CoA => Coenzyme A + PA(20:0/i-16:0); enzyme: 1-acyl-sn-glycerol-3-phosphate acyltransferase alpha (AGPAT1)
4. PA(20:0/i-16:0) + Water => DG(20:0/i-16:0/0:0) + Phosphate; enzyme: Phosphatidate phosphatase LPIN1 (LPIN1)
5. DG(20:0/i-16:0/0:0) + Pentadecanoyl-CoA => TG(20:0/i-16:0/15:0) + Coenzyme A; enzyme: Diacylglycerol O-acyltransferase 1 (DGAT1)

Linked pathways
Glycolysis via Dihydroxyacetone phosphate

References
PMID 18238778, PMID 21873652, PMID 16214399, PMID 8944226, PMID 24549054, PMID 7772607, PMID 14702039, PMID 17974005